Pathway: Biosynthesis of cofactors - Marilutibacter maris (part 1 of 2)
KEGG pathway lmb01240
Organism: Marilutibacter maris (Prokaryotes > Bacteria > other Gammaproteobacteria > Marilutibacter)
Derived from the reference map by orthology, which does not show that the pathway is active here.
Class: Pathway map

Heme biosynthesis, plants and bacteria, glutamate => heme (module M00121, complete in this genome)
1. L-Glutamate => L-Glutamyl-tRNA(Glu). tRNA(Glu) + L-Glutamate + ATP <=> L-Glutamyl-tRNA(Glu) + Diphosphate + AMP (R05578, EC 6.1.1.17). Catalysed by glutamyl-tRNA synthetase: C9I47_2263.
2. L-Glutamyl-tRNA(Glu) => (S)-4-Amino-5-oxopentanoate. L-Glutamyl-tRNA(Glu) + NADPH + H+ <=> (S)-4-Amino-5-oxopentanoate + tRNA(Glu) + NADP+ (R04109, EC 1.2.1.70). Catalysed by glutamyl-tRNA reductase: C9I47_2364.
3. (S)-4-Amino-5-oxopentanoate => 5-Aminolevulinate. 5-Aminolevulinate <=> (S)-4-Amino-5-oxopentanoate (R02272, EC 5.4.3.8). Catalysed by glutamate-1-semialdehyde 2,1-aminomutase: C9I47_2751.
4. 5-Aminolevulinate => Porphobilinogen. 2 5-Aminolevulinate <=> Porphobilinogen + 2 H2O (R00036, EC 4.2.1.24). Catalysed by porphobilinogen synthase: C9I47_0286.
5. Porphobilinogen => Hydroxymethylbilane. 4 Porphobilinogen + H2O <=> Hydroxymethylbilane + 4 Ammonia (R00084, EC 2.5.1.61). Catalysed by hydroxymethylbilane synthase: C9I47_0436.
6. Hydroxymethylbilane => Uroporphyrinogen III. Hydroxymethylbilane <=> Uroporphyrinogen III + H2O (R03165, EC 4.2.1.75). Catalysed by uroporphyrinogen-III synthase: C9I47_0168.
7. Uroporphyrinogen III => Coproporphyrinogen III. Uroporphyrinogen III <=> Coproporphyrinogen III + 4 CO2 (R03197, EC 4.1.1.37). Catalysed by uroporphyrinogen decarboxylase: C9I47_0801.
8. Coproporphyrinogen III => Protoporphyrinogen IX. Coproporphyrinogen III + Oxygen <=> Protoporphyrinogen IX + 2 CO2 + 2 H2O (R03220, EC 1.3.3.3). Catalysed by coproporphyrinogen III oxidase: C9I47_0174. Alternatively: Coproporphyrinogen III + 2 S-Adenosyl-L-methionine <=> Protoporphyrinogen IX + 2 CO2 + 2 L-Methionine + 2 5'-Deoxyadenosine (R06895, EC 1.3.98.3). Catalysed by oxygen-independent coproporphyrinogen III oxidase: C9I47_0662, C9I47_0898.
9. Protoporphyrinogen IX => Protoporphyrin. Protoporphyrinogen IX + 3 Acceptor <=> Protoporphyrin + 3 Reduced acceptor (R12605, EC 1.3.99.-). Catalysed by protoporphyrinogen IX oxidase: C9I47_2188.
10. Protoporphyrin => Heme. Protoporphyrin + Fe2+ <=> Heme + 2 H+ (R00310, EC 4.98.1.1). Catalysed by protoporphyrin/coproporphyrin ferrochelatase: C9I47_0234.

Cobalamin biosynthesis, cobyrinate a,c-diamide => cobalamin (module M00122, complete in this genome)
1. Cob(II)yrinate a,c diamide => Adenosyl cobyrinate a,c diamide. 2 ATP + 2 Cob(II)yrinate a,c diamide + [Reduced NADPH---hemoprotein reductase] <=> 2 Triphosphate + 2 Adenosyl cobyrinate a,c diamide + [Oxidized NADPH---hemoprotein reductase] (R12184, EC 2.5.1.17). Catalysed by cob(I)alamin adenosyltransferase: C9I47_2443; cob(I)alamin adenosyltransferase: C9I47_2552.
2. Adenosyl cobyrinate a,c diamide => Adenosyl cobyrinate hexaamide. Adenosyl cobyrinate a,c diamide + 4 L-Glutamine + 4 ATP + 4 H2O <=> Adenosyl cobyrinate hexaamide + 4 L-Glutamate + 4 Orthophosphate + 4 ADP (R05225, EC 6.3.5.10). Catalysed by adenosylcobyric acid synthase: C9I47_2548.
3. Adenosyl cobyrinate hexaamide => Adenosyl cobinamide. ATP + Adenosyl cobyrinate hexaamide + (R)-1-Aminopropan-2-ol <=> ADP + Orthophosphate + Adenosyl cobinamide (R07302, EC 6.3.1.10). Catalysed by cobalamin biosynthesis protein CobC: C9I47_2549; adenosylcobinamide-phosphate synthase: C9I47_2550.
4. Adenosyl cobinamide => Adenosyl cobinamide phosphate. Adenosyl cobinamide + ATP <=> Adenosyl cobinamide phosphate + ADP (R05221, EC 2.7.1.156). Catalysed by adenosylcobinamide kinase / adenosylcobinamide-phosphate guanylyltransferase: C9I47_2547. Alternatively: Adenosyl cobinamide + GTP <=> Adenosyl cobinamide phosphate + GDP (R06558, EC 2.7.1.156). Catalysed by adenosylcobinamide kinase / adenosylcobinamide-phosphate guanylyltransferase: C9I47_2547.
Alternative to steps 3-4: Adenosyl cobyrinate hexaamide => Adenosyl cobinamide phosphate. Adenosyl cobyrinate hexaamide + D-1-Aminopropan-2-ol O-phosphate + ATP <=> Adenosyl cobinamide phosphate + ADP + Orthophosphate (R06529, EC 6.3.1.10). Catalysed by cobalamin biosynthesis protein CobC: C9I47_2549; adenosylcobinamide-phosphate synthase: C9I47_2550.
5. Adenosyl cobinamide phosphate => Adenosine-GDP-cobinamide. Adenosyl cobinamide phosphate + GTP <=> Adenosine-GDP-cobinamide + Diphosphate (R05222, EC 2.7.7.62). Catalysed by adenosylcobinamide kinase / adenosylcobinamide-phosphate guanylyltransferase: C9I47_2547.
6. New starting compound: Dimethylbenzimidazole => N1-(5-Phospho-alpha-D-ribosyl)-5,6-dimethylbenzimidazole. Nicotinate D-ribonucleotide + Dimethylbenzimidazole <=> Nicotinate + N1-(5-Phospho-alpha-D-ribosyl)-5,6-dimethylbenzimidazole + H+ (R04148, EC 2.4.2.21). Catalysed by nicotinate-nucleotide--dimethylbenzimidazole phosphoribosyltransferase: C9I47_2546.
7. N1-(5-Phospho-alpha-D-ribosyl)-5,6-dimethylbenzimidazole => alpha-Ribazole. N1-(5-Phospho-alpha-D-ribosyl)-5,6-dimethylbenzimidazole + H2O <=> alpha-Ribazole + Orthophosphate (R04594, EC 3.1.3.73). Catalysed by alpha-ribazole phosphatase: C9I47_2545.
8. Adenosine-GDP-cobinamide + alpha-Ribazole => Cobamide coenzyme. Cobamide coenzyme + GMP <=> Adenosine-GDP-cobinamide + alpha-Ribazole (R05223, EC 2.7.8.26). Catalysed by adenosylcobinamide-GDP ribazoletransferase: C9I47_2544.

Pimeloyl-ACP biosynthesis, BioC-BioH pathway, malonyl-ACP => pimeloyl-ACP (module M00572, complete in this genome)
1. Malonyl-[acyl-carrier protein] => Malonyl-[acp] methyl ester. S-Adenosyl-L-methionine + Malonyl-[acyl-carrier protein] <=> S-Adenosyl-L-homocysteine + Malonyl-[acp] methyl ester (R09543, EC 2.1.1.197). Catalysed by malonyl-CoA O-methyltransferase: C9I47_0257.
2. Malonyl-[acp] methyl ester => 3-Ketoglutaryl-[acp] methyl ester. Malonyl-[acp] methyl ester + Malonyl-[acyl-carrier protein] <=> 3-Ketoglutaryl-[acp] methyl ester + CO2 + Acyl-carrier protein (R10115, EC 2.3.1.179, 2.3.1.41). Catalysed by 3-oxoacyl-[acyl-carrier-protein] synthase I: C9I47_3124; 3-oxoacyl-[acyl-carrier-protein] synthase II: C9I47_1272.
3. 3-Ketoglutaryl-[acp] methyl ester => 3-Hydroxyglutaryl-[acp] methyl ester. 3-Ketoglutaryl-[acp] methyl ester + NADPH + H+ <=> 3-Hydroxyglutaryl-[acp] methyl ester + NADP+ (R10116, EC 1.1.1.100). Catalysed by 3-oxoacyl-[acyl-carrier protein] reductase: C9I47_0176, C9I47_1270, C9I47_1502, C9I47_2944.
4. 3-Hydroxyglutaryl-[acp] methyl ester => Enoylglutaryl-[acp] methyl ester. 3-Hydroxyglutaryl-[acp] methyl ester <=> Enoylglutaryl-[acp] methyl ester + H2O (R10117, EC 4.2.1.59). Catalysed by 3-hydroxyacyl-[acyl-carrier-protein] dehydratase: C9I47_0292, C9I47_1105.
5. Enoylglutaryl-[acp] methyl ester => Glutaryl-[acp] methyl ester. Enoylglutaryl-[acp] methyl ester + NADPH + H+ <=> Glutaryl-[acp] methyl ester + NADP+ (R10118, EC 1.3.1.10). Catalysed by enoyl-[acyl-carrier protein] reductase I: C9I47_1232.
6. Glutaryl-[acp] methyl ester => 3-Ketopimeloyl-[acp] methyl ester. Glutaryl-[acp] methyl ester + Malonyl-[acyl-carrier protein] <=> 3-Ketopimeloyl-[acp] methyl ester + CO2 + Acyl-carrier protein (R10119, EC 2.3.1.179, 2.3.1.41). Catalysed by 3-oxoacyl-[acyl-carrier-protein] synthase I: C9I47_3124; 3-oxoacyl-[acyl-carrier-protein] synthase II: C9I47_1272.
7. 3-Ketopimeloyl-[acp] methyl ester => 3-Hydroxypimeloyl-[acp] methyl ester. 3-Ketopimeloyl-[acp] methyl ester + NADPH + H+ <=> 3-Hydroxypimeloyl-[acp] methyl ester + NADP+ (R10120, EC 1.1.1.100). Catalysed by 3-oxoacyl-[acyl-carrier protein] reductase: C9I47_0176, C9I47_1270, C9I47_1502, C9I47_2944.
8. 3-Hydroxypimeloyl-[acp] methyl ester => Enoylpimeloyl-[acp] methyl ester. 3-Hydroxypimeloyl-[acp] methyl ester <=> Enoylpimeloyl-[acp] methyl ester + H2O (R10121, EC 4.2.1.59). Catalysed by 3-hydroxyacyl-[acyl-carrier-protein] dehydratase: C9I47_0292, C9I47_1105.
9. Enoylpimeloyl-[acp] methyl ester => Pimeloyl-[acyl-carrier protein] methyl ester. Enoylpimeloyl-[acp] methyl ester + NADPH + H+ <=> Pimeloyl-[acyl-carrier protein] methyl ester + NADP+ (R10122, EC 1.3.1.10). Catalysed by enoyl-[acyl-carrier protein] reductase I: C9I47_1232.
10. Pimeloyl-[acyl-carrier protein] methyl ester => Pimeloyl-[acyl-carrier protein]. Pimeloyl-[acyl-carrier protein] methyl ester + H2O <=> Pimeloyl-[acyl-carrier protein] + Methanol (R09725, EC 3.1.1.85). Catalysed by pimeloyl-[acyl-carrier protein] methyl ester esterase: C9I47_0258.

Riboflavin biosynthesis, plants and bacteria, GTP => riboflavin/FMN/FAD (module M00125, complete in this genome)
1. GTP => 2,5-Diamino-6-(5-phospho-D-ribosylamino)pyrimidin-4(3H)-one. GTP + 4 H2O <=> Formate + 2,5-Diamino-6-(5-phospho-D-ribosylamino)pyrimidin-4(3H)-one + 2 Orthophosphate (R00425, EC 3.5.4.25). Catalysed by 3,4-dihydroxy 2-butanone 4-phosphate synthase / GTP cyclohydrolase II: C9I47_0748.
2. 2,5-Diamino-6-(5-phospho-D-ribosylamino)pyrimidin-4(3H)-one => 5-Amino-6-(5'-phosphoribosylamino)uracil. 2,5-Diamino-6-(5-phospho-D-ribosylamino)pyrimidin-4(3H)-one + H2O <=> 5-Amino-6-(5'-phosphoribosylamino)uracil + Ammonia (R03459, EC 3.5.4.26). Catalysed by diaminohydroxyphosphoribosylaminopyrimidine deaminase / 5-amino-6-(5-phosphoribosylamino)uracil reductase: C9I47_0745.
3. 5-Amino-6-(5'-phosphoribosylamino)uracil => 5-Amino-6-(5'-phospho-D-ribitylamino)uracil. 5-Amino-6-(5'-phospho-D-ribitylamino)uracil + NADP+ <=> 5-Amino-6-(5'-phosphoribosylamino)uracil + NADPH + H+ (R03458, EC 1.1.1.193). Catalysed by diaminohydroxyphosphoribosylaminopyrimidine deaminase / 5-amino-6-(5-phosphoribosylamino)uracil reductase: C9I47_0745.
4. 5-Amino-6-(5'-phospho-D-ribitylamino)uracil => 5-Amino-6-(1-D-ribitylamino)uracil. 5-Amino-6-(5'-phospho-D-ribitylamino)uracil + H2O <=> 5-Amino-6-(1-D-ribitylamino)uracil + Orthophosphate (R07280, EC 3.1.3.104). Catalysed by FMN hydrolase / 5-amino-6-(5-phospho-D-ribitylamino)uracil phosphatase: C9I47_0515.
5. New starting compound: D-Ribulose 5-phosphate => L-3,4-Dihydroxybutan-2-one 4-phosphate. D-Ribulose 5-phosphate <=> L-3,4-Dihydroxybutan-2-one 4-phosphate + Formate (R07281, EC 4.1.99.12). Catalysed by 3,4-dihydroxy 2-butanone 4-phosphate synthase / GTP cyclohydrolase II: C9I47_0748.
6. 5-Amino-6-(1-D-ribitylamino)uracil + L-3,4-Dihydroxybutan-2-one 4-phosphate => 6,7-Dimethyl-8-(D-ribityl)lumazine. 5-Amino-6-(1-D-ribitylamino)uracil + L-3,4-Dihydroxybutan-2-one 4-phosphate <=> 6,7-Dimethyl-8-(D-ribityl)lumazine + 2 H2O + Orthophosphate (R04457, EC 2.5.1.78). Catalysed by 6,7-dimethyl-8-ribityllumazine synthase: C9I47_0749.
7. 6,7-Dimethyl-8-(D-ribityl)lumazine => Riboflavin. 2 6,7-Dimethyl-8-(D-ribityl)lumazine <=> Riboflavin + 5-Amino-6-(1-D-ribitylamino)uracil (R00066, EC 2.5.1.9). Catalysed by riboflavin synthase: C9I47_0747.
8. Riboflavin => FMN. ATP + Riboflavin <=> ADP + FMN (R00549, EC 2.7.1.26). Catalysed by riboflavin kinase / FMN adenylyltransferase: C9I47_1185.
9. FMN => FAD. ATP + FMN <=> Diphosphate + FAD (R00161, EC 2.7.7.2). Catalysed by riboflavin kinase / FMN adenylyltransferase: C9I47_1185.

Siroheme biosynthesis, glutamyl-tRNA => siroheme (module M00846, complete in this genome)
1. L-Glutamyl-tRNA(Glu) => (S)-4-Amino-5-oxopentanoate. Reaction R04109 (C9I47_2364), as in step 2 of module M00121.
2. (S)-4-Amino-5-oxopentanoate => 5-Aminolevulinate. Reaction R02272 (C9I47_2751), as in step 3 of module M00121.
3. 5-Aminolevulinate => Porphobilinogen. Reaction R00036 (C9I47_0286), as in step 4 of module M00121.
4. Porphobilinogen => Hydroxymethylbilane. Reaction R00084 (C9I47_0436), as in step 5 of module M00121.
5. Hydroxymethylbilane => Uroporphyrinogen III. Reaction R03165 (C9I47_0168), as in step 6 of module M00121.
6. Uroporphyrinogen III => Precorrin 2. 2 S-Adenosyl-L-methionine + Uroporphyrinogen III <=> 2 S-Adenosyl-L-homocysteine + Precorrin 2 (R03194, EC 2.1.1.107). Catalysed by uroporphyrin-III C-methyltransferase / precorrin-2 dehydrogenase / sirohydrochlorin ferrochelatase: C9I47_0854; uroporphyrin-III C-methyltransferase: C9I47_0167.
7. Precorrin 2 => Sirohydrochlorin. Precorrin 2 + NAD+ <=> Sirohydrochlorin + NADH + H+ (R03947, EC 1.3.1.76). Catalysed by uroporphyrin-III C-methyltransferase / precorrin-2 dehydrogenase / sirohydrochlorin ferrochelatase: C9I47_0854.
8. Sirohydrochlorin => Siroheme. Siroheme + 2 H+ <=> Fe2+ + Sirohydrochlorin (R02864, EC 4.99.1.4). Catalysed by uroporphyrin-III C-methyltransferase / precorrin-2 dehydrogenase / sirohydrochlorin ferrochelatase: C9I47_0854.

Tetrahydrofolate biosynthesis, GTP => THF (module M00126, complete in this genome)
1. GTP => Formamidopyrimidine nucleoside triphosphate. GTP + H2O <=> Formamidopyrimidine nucleoside triphosphate (R00428, EC 3.5.4.16). Catalysed by GTP cyclohydrolase IA: C9I47_3184; GTP cyclohydrolase IB: C9I47_1942.
2. Formamidopyrimidine nucleoside triphosphate => 2,5-Diaminopyrimidine nucleoside triphosphate. Formamidopyrimidine nucleoside triphosphate + H2O <=> 2,5-Diaminopyrimidine nucleoside triphosphate + Formate (R05046, EC 3.5.4.16). Catalysed by GTP cyclohydrolase IA: C9I47_3184; GTP cyclohydrolase IB: C9I47_1942.
3. 2,5-Diaminopyrimidine nucleoside triphosphate <=> 2,5-Diamino-6-(5'-triphosphoryl-3',4'-trihydroxy-2'-oxopentyl)-amino-4-oxopyrimidine (R05048, EC 3.5.4.16). Catalysed by GTP cyclohydrolase IA: C9I47_3184; GTP cyclohydrolase IB: C9I47_1942.
4. 2,5-Diamino-6-(5'-triphosphoryl-3',4'-trihydroxy-2'-oxopentyl)-amino-4-oxopyrimidine => 7,8-Dihydroneopterin 3'-triphosphate. 7,8-Dihydroneopterin 3'-triphosphate + H2O <=> 2,5-Diamino-6-(5'-triphosphoryl-3',4'-trihydroxy-2'-oxopentyl)-amino-4-oxopyrimidine (R04639, EC 3.5.4.16). Catalysed by GTP cyclohydrolase IA: C9I47_3184; GTP cyclohydrolase IB: C9I47_1942.
5. 7,8-Dihydroneopterin 3'-triphosphate => Dihydroneopterin phosphate. Reaction R04638. No gene is listed for this step.
6. Dihydroneopterin phosphate => 7,8-Dihydroneopterin. Reaction R04621. No gene is listed for this step.
Alternative to steps 5-6: 7,8-Dihydroneopterin 3'-triphosphate => 7,8-Dihydroneopterin. 7,8-Dihydroneopterin 3'-triphosphate + 3 H2O <=> 7,8-Dihydroneopterin + 3 Orthophosphate (R04620, EC 3.1.3.1). Catalysed by alkaline phosphatase: C9I47_2187; alkaline phosphatase D: C9I47_2926.
7. 7,8-Dihydroneopterin => 6-(Hydroxymethyl)-7,8-dihydropterin. 7,8-Dihydroneopterin <=> Glycolaldehyde + 6-(Hydroxymethyl)-7,8-dihydropterin (R03504, EC 4.1.2.25). Catalysed by 7,8-dihydroneopterin aldolase/epimerase/oxygenase: C9I47_3031.
8. 6-(Hydroxymethyl)-7,8-dihydropterin => 6-Hydroxymethyl-7,8-dihydropterin diphosphate. ATP + 6-(Hydroxymethyl)-7,8-dihydropterin <=> AMP + 6-Hydroxymethyl-7,8-dihydropterin diphosphate (R03503, EC 2.7.6.3). Catalysed by 2-amino-4-hydroxy-6-hydroxymethyldihydropteridine diphosphokinase: C9I47_2010, C9I47_3029.
9. From the product of step 7: 6-(Hydroxymethyl)-7,8-dihydropterin => Dihydropteroate. 6-(Hydroxymethyl)-7,8-dihydropterin + 4-Aminobenzoate <=> Dihydropteroate + H2O (R03066, EC 2.5.1.15). Catalysed by dihydropteroate synthase: C9I47_2144.
10. From the product of step 8: 6-Hydroxymethyl-7,8-dihydropterin diphosphate => Dihydropteroate. 6-Hydroxymethyl-7,8-dihydropterin diphosphate + 4-Aminobenzoate <=> Diphosphate + Dihydropteroate (R03067, EC 2.5.1.15). Catalysed by dihydropteroate synthase: C9I47_2144.
11. Dihydropteroate => Dihydrofolate. ATP + Dihydropteroate + L-Glutamate <=> ADP + Orthophosphate + Dihydrofolate (R02237, EC 6.3.2.12, 6.3.2.17). Catalysed by dihydrofolate synthase / folylpolyglutamate synthase: C9I47_2270.
12. Dihydrofolate <=> Tetrahydrofolate. Tetrahydrofolate + NAD+ <=> Dihydrofolate + NADH + H+ (R00936, EC 1.5.1.3). Catalysed by dihydrofolate reductase: C9I47_2453. Alternatively: Tetrahydrofolate + NADP+ <=> Dihydrofolate + NADPH + H+ (R00939, EC 1.5.1.3). Catalysed by dihydrofolate reductase: C9I47_2453.

Pyrimidine ribonucleotide biosynthesis, UMP => UDP/UTP,CDP/CTP (module M00052, complete in this genome)
1. UMP <=> UDP. ATP + UMP <=> ADP + UDP (R00158, EC 2.7.4.22). Catalysed by uridylate kinase: C9I47_1114.
2. UDP <=> UTP. ATP + UDP <=> ADP + UTP (R00156, EC 2.7.4.6). Catalysed by nucleoside-diphosphate kinase: C9I47_1625.
3. UTP => CTP. ATP + UTP + Ammonia <=> ADP + Orthophosphate + CTP (R00571, EC 6.3.4.2). Catalysed by CTP synthase: C9I47_2162. Alternatively: ATP + UTP + L-Glutamine + H2O <=> ADP + Orthophosphate + CTP + L-Glutamate (R00573, EC 6.3.4.2). Catalysed by CTP synthase: C9I47_2162.
4. CTP <=> CDP. ATP + CDP <=> ADP + CTP (R00570, EC 2.7.4.6). Catalysed by nucleoside-diphosphate kinase: C9I47_1625.

Coenzyme A biosynthesis, pantothenate => CoA (module M00120, complete in this genome)
1. Pantothenate => D-4'-Phosphopantothenate. ATP + Pantothenate <=> ADP + D-4'-Phosphopantothenate (R03018, EC 2.7.1.33). Catalysed by type III pantothenate kinase: C9I47_0611.
2. D-4'-Phosphopantothenate => (R)-4'-Phosphopantothenoyl-L-cysteine. CTP + D-4'-Phosphopantothenate + L-Cysteine <=> CMP + Diphosphate + (R)-4'-Phosphopantothenoyl-L-cysteine (R04231, EC 6.3.2.5). Catalysed by phosphopantothenoylcysteine decarboxylase / phosphopantothenate---cysteine ligase: C9I47_3078.
3. (R)-4'-Phosphopantothenoyl-L-cysteine => Pantetheine 4'-phosphate. (R)-4'-Phosphopantothenoyl-L-cysteine <=> Pantetheine 4'-phosphate + CO2 (R03269, EC 4.1.1.36). Catalysed by phosphopantothenoylcysteine decarboxylase / phosphopantothenate---cysteine ligase: C9I47_3078.
4. Pantetheine 4'-phosphate => Dephospho-CoA. ATP + Pantetheine 4'-phosphate <=> Diphosphate + Dephospho-CoA (R03035, EC 2.7.7.3). Catalysed by pantetheine-phosphate adenylyltransferase: C9I47_1031.
5. Dephospho-CoA => CoA. ATP + Dephospho-CoA <=> ADP + CoA (R00130, EC 2.7.1.24). Catalysed by dephospho-CoA kinase: C9I47_0776.

Biotin biosynthesis, pimeloyl-ACP/CoA => biotin (module M00123, complete in this genome)
1. Pimeloyl-[acyl-carrier protein] => 8-Amino-7-oxononanoate. Pimeloyl-[acyl-carrier protein] + L-Alanine <=> 8-Amino-7-oxononanoate + Acyl-carrier protein + CO2 (R10124, EC 2.3.1.47). Catalysed by 8-amino-7-oxononanoate synthase: C9I47_0260.
2. New starting compound: Pimeloyl-CoA => 8-Amino-7-oxononanoate. Pimeloyl-CoA + L-Alanine <=> 8-Amino-7-oxononanoate + CoA + CO2 (R03210, EC 2.3.1.47). Catalysed by 8-amino-7-oxononanoate synthase: C9I47_0260.
3. 8-Amino-7-oxononanoate => 7,8-Diaminononanoate. S-Adenosyl-L-methionine + 8-Amino-7-oxononanoate <=> S-Adenosyl-4-methylthio-2-oxobutanoate + 7,8-Diaminononanoate (R03231, EC 2.6.1.62). Catalysed by adenosylmethionine---8-amino-7-oxononanoate aminotransferase: C9I47_2479.
4. 7,8-Diaminononanoate => Dethiobiotin. ATP + 7,8-Diaminononanoate + CO2 <=> ADP + Orthophosphate + Dethiobiotin (R03182, EC 6.3.3.3). Catalysed by dethiobiotin synthetase: C9I47_2859.
5. Dethiobiotin => Biotin. Dethiobiotin + Sulfur donor + 2 S-Adenosyl-L-methionine + 2 e- + 2 H+ <=> Biotin + 2 L-Methionine + 2 5'-Deoxyadenosine (R01078, EC 2.8.1.6). Catalysed by biotin synthase: C9I47_0261.

Molybdenum cofactor biosynthesis, GTP => molybdenum cofactor (module M00880, complete in this genome)
1. GTP => (8S)-3',8-Cyclo-7,8-dihydroguanosine 5'-triphosphate. GTP + S-Adenosyl-L-methionine + Reduced acceptor <=> (8S)-3',8-Cyclo-7,8-dihydroguanosine 5'-triphosphate + 5'-Deoxyadenosine + L-Methionine + Acceptor (R09394, EC 4.1.99.22). Catalysed by GTP 3',8-cyclase: C9I47_1247.
2. (8S)-3',8-Cyclo-7,8-dihydroguanosine 5'-triphosphate => Precursor Z. (8S)-3',8-Cyclo-7,8-dihydroguanosine 5'-triphosphate + H2O <=> Precursor Z + Diphosphate (R11372, EC 4.6.1.17). Catalysed by cyclic pyranopterin monophosphate synthase: C9I47_1248.
3. Precursor Z => Molybdopterin. Precursor Z + 2 Thiocarboxy-[sulfur-carrier protein] <=> Molybdopterin + 2 Sulfur-carrier protein (R09395, EC 2.8.1.12). Catalysed by molybdopterin synthase catalytic subunit: C9I47_1250.
4. Molybdopterin => Adenylated molybdopterin. ATP + Molybdopterin <=> Diphosphate + Adenylated molybdopterin (R09726, EC 2.7.7.75). Catalysed by molybdopterin adenylyltransferase: C9I47_2374.
5. Adenylated molybdopterin => Molybdoenzyme molybdenum cofactor. Adenylated molybdopterin + Molybdate <=> Molybdoenzyme molybdenum cofactor + AMP + H2O (R09735, EC 2.10.1.1). Catalysed by molybdopterin molybdotransferase: C9I47_1617.

Adenine ribonucleotide biosynthesis, IMP => ADP,ATP (module M00049, complete in this genome)
1. IMP => N6-(1,2-Dicarboxyethyl)-AMP. GTP + IMP + L-Aspartate <=> GDP + Orthophosphate + N6-(1,2-Dicarboxyethyl)-AMP (R01135, EC 6.3.4.4). Catalysed by adenylosuccinate synthase: C9I47_2134.
2. N6-(1,2-Dicarboxyethyl)-AMP => AMP. N6-(1,2-Dicarboxyethyl)-AMP <=> Fumarate + AMP (R01083, EC 4.3.2.2). Catalysed by adenylosuccinate lyase: C9I47_1468.
3. AMP => ADP. ATP + AMP <=> 2 ADP (R00127, EC 2.7.4.3). Catalysed by adenylate kinase: C9I47_2760.
4. ADP => ATP. ATP + NDP <=> ADP + Nucleoside triphosphate (R00331, EC 2.7.4.6). Catalysed by nucleoside-diphosphate kinase: C9I47_1625.

Lipoic acid biosynthesis, plants and bacteria, octanoyl-ACP => dihydrolipoyl-E2/H (module M00881, complete in this genome)
1. Octanoyl-[acp] => [Lipoyl-carrier protein E2]-N6-octanoyl-L-lysine. Octanoyl-[acp] + Lipoyl-carrier protein E2 <=> [Lipoyl-carrier protein E2]-N6-octanoyl-L-lysine + Acyl-carrier protein (R12427, EC 2.3.1.181). Catalysed by lipoyl(octanoyl) transferase: C9I47_0498.
